One subsystem of Diaphorobacter-nitroreducens (paromita98/RECONSTRUCTION-OF-GENOME-SCALE-METABOLIC-MODEL), a genome-scale metabolic model of Diaphorobacter nitroreducens: 10 reactions and 2 genes.

reaction | equation | compartment | EC | gene rule | PMID
Adenine aminohydrolase | H2O + H+ + Adenine -> NH3 + HYXN | cytosol | 3.5.4.2 | NZ_CP016278_1_340895_341827 | -
IMP:diphosphate phospho-D-ribosyltransferase | PRPP + HYXN -> PPi + H+ + IMP | cytosol | 2.4.2.8 | - | -
AMP:diphosphate phospho-D-ribosyltransferase | Adenine + PRPP -> PPi + H+ + AMP | cytosol | 2.4.2.7 | NZ_CP016278_1_3253742_3253203 | -
GMP:diphosphate 5-phospho-alpha-D-ribosyltransferase | PRPP + Guanine -> PPi + H+ + GMP | cytosol | 2.4.2.7 | NZ_CP016278_1_3253742_3253203 | -
XMP:pyrophosphate phosphoribosyltransferase | PRPP + XAN -> PPi + H+ + XMP | cytosol | 2.4.2.8 | - | -
1-(5'-Phosphoribosyl)-5-amino-4-imidazolecarboxamide:pyrophosphate phosphoribosyltransferase | PRPP + 5-Amino-4-imidazolecarboxyamide -> PPi + H+ + AICAR | cytosol | 2.4.2.7 | NZ_CP016278_1_3253742_3253203 | -
adenine phosphoribosyltransferase | PPi + H+ + AICAR <-> PRPP + C04051 | cytosol | 2.4.2.7 | NZ_CP016278_1_3253742_3253203 | -
6-thioinosine 5'-monophosphate:diphosphate phospho-D-ribosyltransferase | PRPP + Mercaptopurine <-> PPi + 6-Thioinosine 5'-monophosphate | cytosol | 2.4.2.8 | - | -
6-methylthiopurine 5'-monophosphate ribonucleotide:diphosphate phospho-D-ribosyltransferase | PRPP + 6-Methylmercaptopurine -> PPi + 6-Methylthioinosine-5'-monophosphate | cytosol | 2.4.2.8 | - | -
6-thioguanosine monophosphate:diphosphate phospho-D-ribosyltransferase | PRPP + Thioguanine <-> PPi + 6-Thioguanosine monophosphate | cytosol | 2.4.2.8 | - | -

Subsystem: adenine salvage